Pathway: Amino sugar and nucleotide sugar metabolism - Escherichia coli O7:K1 CE10
KEGG pathway eoc00520
Organism: Escherichia coli O7:K1 CE10 (Prokaryotes > Bacteria > Enterobacteria > Escherichia)
Projected from a reference pathway through KEGG orthologs, so not all of it need apply to this organism.
Class: Metabolism > Glycan biosynthesis and metabolism

UDP-MurNAc biosynthesis, Fru-6P => UDP-MurNAc (module M00995, complete in this genome):
1. D-Fructose 6-phosphate => D-Glucosamine 6-phosphate. L-Glutamine + D-Fructose 6-phosphate <=> L-Glutamate + D-Glucosamine 6-phosphate (R00768, EC 2.6.1.16). Catalysed by glutamine---fructose-6-phosphate transaminase (isomerizing): glmS (CE10_4374).
2. D-Glucosamine 6-phosphate <=> alpha-D-Glucosamine 1-phosphate. alpha-D-Glucosamine 1-phosphate <=> D-Glucosamine 6-phosphate (R02060, EC 5.4.2.10). Catalysed by phosphoglucosamine mutase: glmM (CE10_3706).
3. alpha-D-Glucosamine 1-phosphate => N-Acetyl-alpha-D-glucosamine 1-phosphate. Acetyl-CoA + alpha-D-Glucosamine 1-phosphate <=> CoA + N-Acetyl-alpha-D-glucosamine 1-phosphate (R05332, EC 2.3.1.157). Catalysed by bifunctional UDP-N-acetylglucosamine pyrophosphorylase / glucosamine-1-phosphate N-acetyltransferase: glmU (CE10_4375).
4. N-Acetyl-alpha-D-glucosamine 1-phosphate => UDP-N-acetyl-alpha-D-glucosamine. UTP + N-Acetyl-alpha-D-glucosamine 1-phosphate <=> Diphosphate + UDP-N-acetyl-alpha-D-glucosamine (R00416, EC 2.7.7.23). Catalysed by bifunctional UDP-N-acetylglucosamine pyrophosphorylase / glucosamine-1-phosphate N-acetyltransferase: glmU.
5. UDP-N-acetyl-alpha-D-glucosamine => UDP-N-acetyl-3-(1-carboxyvinyl)-D-glucosamine. Phosphoenolpyruvate + UDP-N-acetyl-alpha-D-glucosamine <=> UDP-N-acetyl-3-(1-carboxyvinyl)-D-glucosamine + Orthophosphate (R00660, EC 2.5.1.7). Catalysed by UDP-N-acetylglucosamine 1-carboxyvinyltransferase: murA (CE10_3719).
6. UDP-N-acetyl-3-(1-carboxyvinyl)-D-glucosamine => UDP-N-acetylmuramate. UDP-N-acetylmuramate + NAD+ <=> UDP-N-acetyl-3-(1-carboxyvinyl)-D-glucosamine + NADH + H+ (R03191, EC 1.3.1.98). Catalysed by UDP-N-acetylmuramate dehydrogenase: murB (CE10_4647). Alternatively: UDP-N-acetylmuramate + NADP+ <=> UDP-N-acetyl-3-(1-carboxyvinyl)-D-glucosamine + NADPH + H+ (R03192, EC 1.3.1.98). Catalysed by UDP-N-acetylmuramate dehydrogenase: murB.

UDP-Glc biosynthesis, Glc => UDP-Glc (module M00549, complete in this genome):
1. alpha-D-Glucose => alpha-D-Glucose 6-phosphate. ATP + alpha-D-Glucose <=> ADP + alpha-D-Glucose 6-phosphate (R01786, EC 2.7.1.2). Catalysed by glucokinase: glk (CE10_2766).
2. alpha-D-Glucose 6-phosphate <=> D-Glucose 1-phosphate. D-Glucose 1-phosphate <=> alpha-D-Glucose 6-phosphate (R00959, EC 5.4.2.2). Catalysed by phosphoglucomutase: pgm (CE10_0678).
3. D-Glucose 1-phosphate <=> UDP-glucose. UTP + D-Glucose 1-phosphate <=> Diphosphate + UDP-glucose (R00289, EC 2.7.7.9). Catalysed by UTP--glucose-1-phosphate uridylyltransferase: galU (CE10_1413), galF (CE10_2359).

GDP-Man biosynthesis, Fru-6P => GDP-Man (module M01000, complete in this genome):
1. D-Fructose 6-phosphate <=> D-Mannose 6-phosphate. D-Mannose 6-phosphate <=> D-Fructose 6-phosphate (R00772, EC 5.3.1.8). Catalysed by mannose-6-phosphate isomerase: manA (CE10_1885).
2. D-Mannose 6-phosphate <=> D-Mannose 1-phosphate (R01818, EC 5.4.2.8). Catalysed by phosphomannomutase: cpsG1 (CE10_2346), cpsG2 (CE10_2365).
3. D-Mannose 1-phosphate <=> GDP-mannose. GTP + D-Mannose 1-phosphate <=> Diphosphate + GDP-mannose (R00885, EC 2.7.7.13). Catalysed by mannose-1-phosphate guanylyltransferase: cpsB1 (CE10_2347), cpsB2 (CE10_2366).

UDP-Gal biosynthesis, Gal => UDP-Gal (module M00554, complete in this genome):
1. alpha-D-Galactose => alpha-D-Galactose 1-phosphate. ATP + alpha-D-Galactose <=> ADP + alpha-D-Galactose 1-phosphate (R01092, EC 2.7.1.6). Catalysed by galactokinase: galK (CE10_0761).
2. alpha-D-Galactose 1-phosphate <=> UDP-alpha-D-galactose. UDP-glucose + alpha-D-Galactose 1-phosphate <=> D-Glucose 1-phosphate + UDP-alpha-D-galactose (R00955, EC 2.7.7.12). Catalysed by UDPglucose--hexose-1-phosphate uridylyltransferase: galT (CE10_0762).

Further reactions:
* 1,6-Anhydro-N-acetyl-beta-muramate => N-Acetylmuramic acid 6-phosphate. ATP + 1,6-Anhydro-N-acetyl-beta-muramate + H2O <=> ADP + N-Acetylmuramic acid 6-phosphate (R12755, EC 2.7.1.170). Catalysed by anhydro-N-acetylmuramic acid kinase: anmK (CE10_1913).
* UDP-glucose => UDP-glucuronate. UDP-glucose + H2O + 2 NAD+ <=> UDP-glucuronate + 2 NADH + 2 H+ (R00286, EC 1.1.1.22). Catalysed by UDPglucose 6-dehydrogenase: ugd (CE10_2344).
* N-Acetyl-D-glucosamine => N-Acetyl-D-glucosamine 6-phosphate. ATP + N-Acetyl-D-glucosamine <=> ADP + N-Acetyl-D-glucosamine 6-phosphate (R01201, EC 2.7.1.59). Catalysed by N-acetylglucosamine kinase: nagK (CE10_1200).
* UDP-glucose <=> UDP-alpha-D-galactose (R00291, EC 5.1.3.2). Catalysed by UDP-glucose 4-epimerase: galE (CE10_0763).
* D-Glucosamine 6-phosphate => D-Fructose 6-phosphate. D-Glucosamine 6-phosphate + H2O <=> D-Fructose 6-phosphate + Ammonia (R00765, EC 3.5.99.6). Catalysed by glucosamine-6-phosphate deaminase: nagB (CE10_0666).
* UDP-N-acetyl-alpha-D-glucosamine <=> UDP-N-acetyl-D-mannosamine (R00420, EC 5.1.3.14). Catalysed by UDP-N-acetylglucosamine 2-epimerase (non-hydrolysing): rffE (CE10_4429).
* N-Acetyl-D-mannosamine => N-Acetyl-D-mannosamine 6-phosphate. ATP + N-Acetyl-D-mannosamine <=> ADP + N-Acetyl-D-mannosamine 6-phosphate (R02705, EC 2.7.1.60). Catalysed by N-acylmannosamine kinase: nanK (CE10_3747).
* N-Acetyl-D-mannosamine 6-phosphate <=> N-Acetyl-D-glucosamine 6-phosphate. N-Acetyl-D-glucosamine 6-phosphate <=> N-Acetyl-D-mannosamine 6-phosphate (R02087, EC 5.1.3.9). Catalysed by N-acylglucosamine-6-phosphate 2-epimerase: nanE (CE10_3748).
* N-Acetyl-D-glucosamine 6-phosphate => D-Glucosamine 6-phosphate. N-Acetyl-D-glucosamine 6-phosphate + H2O <=> D-Glucosamine 6-phosphate + Acetate (R02059, EC 3.5.1.25). Catalysed by N-acetylglucosamine-6-phosphate deacetylase: nagA1 (CE10_0665).
* N-Acetyl-D-glucosamine => N-Acetyl-D-glucosamine 6-phosphate. Protein N(pi)-phospho-L-histidine + N-Acetyl-D-glucosamine <=> Protein histidine + N-Acetyl-D-glucosamine 6-phosphate (R05199, EC 2.7.1.193). Catalysed by sugar PTS system EIIA component: crr (CE10_2801); N-acetylglucosamine PTS system EIICBA or EIICB component: nagE (CE10_0668).
* Chitobiose => N-Acetyl-D-glucosamine. Chitobiose + H2O <=> 2 N-Acetyl-D-glucosamine (R00022, EC 3.2.1.52). Catalysed by beta-N-acetylhexosaminidase: nagZ (CE10_1188).
* N-Acetylmuramic acid 6-phosphate <=> N-Acetyl-D-glucosamine 6-phosphate. (R)-Lactate + N-Acetyl-D-glucosamine 6-phosphate <=> N-Acetylmuramic acid 6-phosphate + H2O (R08555, EC 4.2.1.126). Catalysed by N-acetylmuramic acid 6-phosphate etherase: murQ (CE10_2811).
* N-Acetylmuramate => N-Acetylmuramic acid 6-phosphate. N-Acetylmuramate + Protein N(pi)-phospho-L-histidine <=> N-Acetylmuramic acid 6-phosphate + Protein histidine (R08559, EC 2.7.1.192). Catalysed by sugar PTS system EIIA component: crr; N-acetylmuramic acid PTS system EIICB component: murP (CE10_2812).
* alpha-D-Glucose 6-phosphate <=> beta-D-Fructose 6-phosphate (R02740, EC 5.3.1.9). Catalysed by glucose-6-phosphate isomerase: pgi (CE10_4740).
* alpha-D-Glucose 6-phosphate <=> D-Fructose 6-phosphate (R13199, EC 5.3.1.9). Catalysed by glucose-6-phosphate isomerase: pgi.
* D-Glucose 1-phosphate <=> ADP-glucose. ATP + D-Glucose 1-phosphate <=> Diphosphate + ADP-glucose (R00948, EC 2.7.7.27). Catalysed by glucose-1-phosphate adenylyltransferase: glgC (CE10_3952).
* D-Glucose 1-phosphate => dTDP-glucose. dTTP + D-Glucose 1-phosphate <=> Diphosphate + dTDP-glucose (R02328, EC 2.7.7.24). Catalysed by glucose-1-phosphate thymidylyltransferase: rfbA (CE10_2356), rffH (CE10_4432).
* D-Mannose => D-Mannose 6-phosphate. Protein N(pi)-phospho-L-histidine + D-Mannose <=> Protein histidine + D-Mannose 6-phosphate (R02630, EC 2.7.1.191). Catalysed by mannose PTS system EIIAB component: manX (CE10_2100); mannose PTS system EIIC component: manY (CE10_2101); mannose PTS system EIID component: manZ (CE10_2102).
* D-Fructose => D-Fructose 6-phosphate. ATP + D-Fructose <=> ADP + D-Fructose 6-phosphate (R00760, EC 2.7.1.4). Catalysed by fructokinase: mak (CE10_0357), scrK (CE10_3195), CE10_4216.
* D-Glucose => alpha-D-Glucose 6-phosphate. Protein N(pi)-phospho-L-histidine + D-Glucose <=> Protein histidine + alpha-D-Glucose 6-phosphate (R02738, EC 2.7.1.199). Catalysed by sugar PTS system EIIA component: crr; glucose PTS system EIICB or EIICBA component: ptsG (CE10_1181); maltose/glucose PTS system EIICB component: malX (CE10_1894).
* N-Acetyl-D-galactosamine => N-Acetyl-D-galactosamine 6-phosphate. N-Acetyl-D-galactosamine + Protein N(pi)-phospho-L-histidine <=> N-Acetyl-D-galactosamine 6-phosphate + Protein histidine (R08366, EC 2.7.1.-). Catalysed by N-acetylgalactosamine PTS system EIIA component: CE10_3668; N-acetylgalactosamine PTS system EIIB component: agaV (CE10_3665); N-acetylgalactosamine PTS system EIIC component: agaW (CE10_3666); N-acetylgalactosamine PTS system EIID component: CE10_3667.
* N-Acetyl-D-galactosamine 6-phosphate => D-Galactosamine 6-phosphate. N-Acetyl-D-galactosamine 6-phosphate + H2O <=> D-Galactosamine 6-phosphate + Acetate (R05168, EC 3.5.1.-). Catalysed by N-acetylgalactosamine-6-phosphate deacetylase: nagA2 (CE10_3669).
* D-Galactosamine => D-Galactosamine 6-phosphate. D-Galactosamine + Protein N(pi)-phospho-L-histidine <=> D-Galactosamine 6-phosphate + Protein histidine (R08367, EC 2.7.1.-). Catalysed by N-acetylgalactosamine PTS system EIIA component: CE10_3668; galactosamine PTS system EIIB component: agaB (CE10_3672); galactosamine PTS system EIIC component: agaC (CE10_3673); galactosamine PTS system EIID component: agaD (CE10_3674).

Modules complete in this genome:
* UDP-Glc biosynthesis, Glc => UDP-Glc (M00549)
* UDP-Gal biosynthesis, Gal => UDP-Gal (M00554)
* UDP-GlcNAc biosynthesis, prokaryotes, Fru-6P => UDP-GlcNAc (M00909)
* UDP-MurNAc biosynthesis, Fru-6P => UDP-MurNAc (M00995)
* GDP-Man biosynthesis, Fru-6P => GDP-Man (M01000)
